One subsystem of iMM1415 (pascalaldo/bigg_models_data), a genome-scale metabolic model of Mus musculus: 6 reactions and 7 genes.

reaction | equation | compartment | EC | gene rule | PMID
Pantothenate kinase | (R)-Pantothenate + ATP C10H12N5O13P3 -> D-4'-Phosphopantothenate + H+ + ADP C10H12N5O10P2 | cytosol | 2.7.1.33 | (Pank3) or (Pank2) or (Pank1) or (Pank1) or (Pank2) or (Pank1) or (Pank2) or (Pank2) or (Pank4) | -
4'-Phosphopantothenate:L-cysteine ligase | D-4'-Phosphopantothenate + L-Cysteine + ATP C10H12N5O13P3 -> Diphosphate + AMP C10H12N5O7P + H+ + N-((R)-4-Phosphopantothenoyl)-L-cysteine | cytosol | 6.3.2, 6.3.2.5 | Ppcs | -
Phosphopantothenoylcysteine decarboxylase | N-((R)-4-Phosphopantothenoyl)-L-cysteine + H+ -> CO2 + Pantetheine 4'-phosphate | cytosol | 4.1.1.36 | Ppcdc | -
PTPAT | Pantetheine 4'-phosphate + H+ + ATP C10H12N5O13P3 <-> Diphosphate + Dephospho-CoA | cytosol | - | Coasy | -
Dephospho-CoA kinase | Dephospho-CoA + ATP C10H12N5O13P3 -> CoA + H+ + ADP C10H12N5O10P2 | cytosol | 2.7.1.24 | Coasy | -
Pantothenate kinase (mitochondrial) | (R)-Pantothenate + ATP C10H12N5O13P3 -> H+ + D-4'-Phosphopantothenate + ADP C10H12N5O10P2 | mitochondrion | 2.7.1.33 | Pank2 | -

Genes: Coasy, Pank3, Pank2, Pank1, Pank4, Ppcdc, Ppcs

Subsystem: CoA Biosynthesis